Cardiolipin Biosynthesis CL(18:1(9Z)/20:4(5Z,8Z,11Z,14Z)/14:0/18:2(9Z,12Z)) (SMP0215540)

Organism: Homo sapiens
Category: Metabolite Pathway / Metabolic

Summary
Cardiolipin (CL) is an important component of the inner mitochondrial membrane where it constitutes about 20% of the total lipid composition. It is essential for the optimal function of numerous enzymes that are involved in mitochondrial energy metabolism (Wikipedia). Cardiolipin biosynthesis occurs mainly in the mitochondria, but there also exists an alternative synthesis route for CDP-diacylglycerol that takes place in the endoplasmic reticulum. This second route may supplement this pathway. All membrane-localized enzymes are coloured dark green in the image. First, dihydroxyacetone phosphate (or glycerone phosphate) from glycolysis is used by the cytosolic enzyme glycerol-3-phosphate dehydrogenase [NAD(+)] to synthesize sn-glycerol 3-phosphate. Second, the mitochondrial outer membrane enzyme glycerol-3-phosphate acyltransferase esterifies an acyl-group to the sn-1 position of sn-glycerol 3-phosphate to form 1-acyl-sn-glycerol 3-phosphate (lysophosphatidic acid or LPA). Third, the enzyme 1-acyl-sn-glycerol-3-phosphate acyltransferase converts LPA into phosphatidic acid (PA or 1,2-diacyl-sn-glycerol 3-phosphate) by esterifying an acyl-group to the sn-2 position of the glycerol backbone. PA is then transferred to the inner mitochondrial membrane to continue cardiolipin synthesis. Fourth, magnesium-dependent phosphatidate cytidylyltransferase catalyzes the conversion of PA into CDP-diacylglycerol. Fifth, CDP-diacylglycerol--glycerol-3-phosphate 3-phosphatidyltransferase synthesizes phosphatidylglycerophosphate (PGP). Sixth, phosphatidylglycerophosphatase and protein-tyrosine phosphatase dephosphorylates PGP to form phosphatidylglycerol (PG). Last, cardiolipin synthase catalyzes the synthesis of cardiolipin by transferring a phosphatidyl group from a second CDP-diacylglycerol to PG. It requires a divalent metal cation cofactor.

Reactions among these elements
1. Dihydroxyacetone phosphate + NADH => Glycerol 3-phosphate + NAD; catalysed by Glycerol-3-phosphate dehydrogenase [NAD(+)], cytoplasmic (GPD1)
2. Oleoyl-CoA + Glycerol 3-phosphate => Coenzyme A + LysoPA(18:1(9Z)/0:0); catalysed by Glycerol-3-phosphate acyltransferase (GPAM), glycerol-3-phosphate acyltransferase
3. LysoPA(18:1(9Z)/0:0) + Arachidonyl-CoA => PA(18:1(9Z)/20:4(5Z,8Z,11Z,14Z)) + Coenzyme A; catalysed by 1-Acyl-sn-glycerol-3-phosphate acyltransferase epsilon (AGPAT5)
4. Cytidine triphosphate + PA(18:1(9Z)/20:4(5Z,8Z,11Z,14Z)) => Pyrophosphate + CDP-DG(18:1(9Z)/20:4(5Z,8Z,11Z,14Z)); catalysed by Phosphatidate cytidylyltransferase 2 (CDS2)
5. CDP-DG(18:1(9Z)/20:4(5Z,8Z,11Z,14Z)) + Glycerol 3-phosphate => PGP(18:1(9Z)/20:4(5Z,8Z,11Z,14Z)) + Cytidine monophosphate; catalysed by CDP-diacylglycerol--glycerol-3-phosphate 3-phosphatidyltransferase, mitochondrial (PGS1)

Proteins
Glycerol-3-phosphate dehydrogenase [NAD(+)], cytoplasmic (GPD1, P21695); 1-Acyl-sn-glycerol-3-phosphate acyltransferase epsilon (AGPAT5, Q9NUQ2); Phosphatidate cytidylyltransferase 2 (CDS2, O95674); CDP-diacylglycerol--glycerol-3-phosphate 3-phosphatidyltransferase, mitochondrial (PGS1, Q32NB8); Phosphatidylglycerophosphatase and protein-tyrosine phosphatase 1 (PTPMT1, Q8WUK0); Cardiolipin synthase (CRLS1, Q9UJA2); Glycerol-3-phosphate acyltransferase

Genes in the diagram
GPAM

Metabolites
Arachidonyl-CoA; CDP-DG(14:0/18:2(9Z,12Z)); CDP-DG(18:1(9Z)/20:4(5Z,8Z,11Z,14Z)); Coenzyme A; Cytidine monophosphate; Cytidine triphosphate; Dihydroxyacetone phosphate; Glycerol 3-phosphate; Hydrogen Ion; LysoPA(18:1(9Z)/0:0); NAD; NADH; Oleoyl-CoA; PA(18:1(9Z)/20:4(5Z,8Z,11Z,14Z)); PG(16:0/16:0); PGP(18:1(9Z)/20:4(5Z,8Z,11Z,14Z)); Phosphate; Pyrophosphate; Water

References
PMID 16678169, PMID 21173190, PMID 22409430, PMID 18238778, PMID 16460752, PMID 24549054, PMID 7772607, PMID 14702039, PMID 17974005